# Sphingolipid metabolism - Streptococcus pneumoniae gamPNI0373 (virulent serotype 1)
KEGG pathway spng00600
Organism: Streptococcus pneumoniae gamPNI0373 (virulent serotype 1) (Prokaryotes > Bacteria > Bacilli > Streptococcus)
Derived from the reference map by orthology, which does not show that the pathway is active here.
Class: Metabolism > Lipid metabolism

## Reactions
Digalactosylceramide => Galactosylceramide. Digalactosylceramide + H2O <=> Galactosylceramide + D-Galactose (R04019, EC 3.2.1.22). Catalysed by alpha-galactosidase: HMPREF1038_01870.
Sulfatide => Galactosylceramide. Sulfatide + H2O <=> Galactosylceramide + Sulfate (R04856, EC 3.1.6.1). Catalysed by arylsulfatase: HMPREF1038_01772.
Lactosylceramide => Glucosylceramide. Lactosylceramide + H2O <=> Glucosylceramide + D-Galactose (R03355, EC 3.2.1.23). Catalysed by beta-galactosidase: HMPREF1038_00674.
Gangliotriaosylceramide-II3 sulfate => Lactosylceramide sulfate. Gangliotriaosylceramide-II3 sulfate + H2O <=> Lactosylceramide sulfate + N-Acetyl-D-galactosamine (R12963, EC 3.2.1.52). Catalysed by hexosaminidase: strH (HMPREF1038_00122), HMPREF1038_02152.
GM4 => Galactosylceramide. Galactosylceramide + N-Acetylneuraminate <=> GM4 + H2O (R04018, EC 3.2.1.18). Catalysed by sialidase-1: nanB (HMPREF1038_01669), HMPREF1038_01674.
Globoside => alpha-D-Galactosyl-(1->4)-beta-D-galactosyl-(1->4)-beta-D-glucosyl-(1<->1)-ceramide. alpha-D-Galactosyl-(1->4)-beta-D-galactosyl-(1->4)-beta-D-glucosyl-(1<->1)-ceramide + N-Acetyl-D-galactosamine <=> Globoside + H2O (R04184, EC 3.2.1.52). Catalysed by hexosaminidase: strH, HMPREF1038_02152.
alpha-D-Galactosyl-(1->4)-beta-D-galactosyl-(1->4)-beta-D-glucosyl-(1<->1)-ceramide => Lactosylceramide. alpha-D-Galactosyl-(1->4)-beta-D-galactosyl-(1->4)-beta-D-glucosyl-(1<->1)-ceramide + H2O <=> D-Galactose + Lactosylceramide (R03618, EC 3.2.1.22). Catalysed by alpha-galactosidase: HMPREF1038_01870.
N-Acetyl-D-galactosaminyl-(N-acetylneuraminyl)-D-galactosyl-D-glucosylceramide => GM3. N-Acetyl-D-galactosaminyl-(N-acetylneuraminyl)-D-galactosyl-D-glucosylceramide + H2O <=> GM3 + N-Acetyl-D-galactosamine (R04586, EC 3.2.1.52). Catalysed by hexosaminidase: strH, HMPREF1038_02152.
GM3 => Lactosylceramide. Lactosylceramide + N-Acetylneuraminate <=> GM3 + H2O (R03491, EC 3.2.1.18). Catalysed by sialidase-1: nanB, HMPREF1038_01674.
GA2 => Lactosylceramide. GA2 + H2O <=> Lactosylceramide + N-Acetyl-D-galactosamine (R03492, EC 3.2.1.52). Catalysed by hexosaminidase: strH, HMPREF1038_02152.
